One subsystem of halo_metacycmodel_50 (Halo-GEM), a genome-scale metabolic model of an organism that the file does not name: 5 reactions and 5 genes.

reaction | equation | compartment | EC | gene rule | PMID
inosine monophosphate cyclohydrolase;IMP cyclohydrolase | IMP + H2O ⇌ 5-formamido-1-(5-phospho-D-ribosyl)-imidazole-4-carboxamide | system | 3.5.4.10 | g0083 | -
5-(carboxyamino)imidazole ribonucleotide synthase | 5-amino-1-(5-phospho-beta-D-ribosyl)imidazole + ATP + hydrogencarbonate → ADP + N5-carboxyaminoimidazole ribonucleotide + 2 H+ + phosphate | system | 6.3.4.18 | g0745 | -
N5-carboxyaminoimidazole ribonucleotide mutase | N5-carboxyaminoimidazole ribonucleotide → 5-amino-1-(5-phospho-D-ribosyl)imidazole-4-carboxylate | system | 5.4.99.18 | g0746 | 8117684
phosphoribosylaminoimidazole-succinocarboxamide synthase;phosphoribosylamidoimidazole-succinocarboxamide synthetase | ATP + L-aspartate + 5-amino-1-(5-phospho-D-ribosyl)imidazole-4-carboxylate → ADP + 5'-phosphoribosyl-4-(N-succinocarboxamide)-5-aminoimidazole + H+ + phosphate | system | 6.3.2.6 | g1165 | -
adenylosuccinate lyase;SAICAR lyase;5'-phosphoribosyl-4-(N-succinocarboxamide)-5-aminoimidazole lyase | 5'-phosphoribosyl-4-(N-succinocarboxamide)-5-aminoimidazole ⇌ 5-amino-1-(5-phospho-D-ribosyl)imidazole-4-carboxamide + fumarate | system | 4.3.2.2 | g3075 | -

Subsystem: inosine-5'-phosphate biosynthesis III